Pyrimidine synthesis in Acinetobacter calcoaceticus subsp anitratus XM1570
Subsystem of AGORA2 Acinetobacter calcoaceticus subsp anitratus XM1570, a genome-scale metabolic model of Acinetobacter calcoaceticus subsp anitratus XM1570, version 2.01. It holds 9 reactions and 18 genes.

1. Carbamoyl-Phosphate Synthase (Glutamine-Hydrolysing) (CBPS), EC 6.3.5.5
   2 ATP + L-glutamine + H2O + Bicarbonate -> 2 ADP + Carbamoyl phosphate + L-glutamate + 2 H+ + phosphate  (cytosol)
   Genes: 1235833.3.16_1.peg or 1235833.3.17_4.peg

2. aspartate carbamoyltransferase (ASPCT), EC 2.1.3.2
   L-aspartate + Carbamoyl phosphate -> N-Carbamoyl-L-aspartate + H+ + phosphate  (cytosol)
   Genes: 1235833.3.1725_5.peg

3. Dihydroorotase (DHORTS), EC 3.5.2.3
   (S)-dihydroorotate + H2O <-> N-Carbamoyl-L-aspartate + H+  (cytosol)
   Genes: 1235833.3.1607_6.peg or 1235833.3.1726_6.peg

4. CTP Synthase (Glutamine) (CTPS2), EC 6.3.4.2
   ATP + L-glutamine + H2O + UTP -> ADP + CTP + L-glutamate + 2 H+ + phosphate  (cytosol)
   Genes: 1235833.3.902_19.peg

5. dihydoorotic acid dehydrogenase (quinone8) (DHORD2), EC 1.3.5.2
   (S)-dihydroorotate + Ubiquinone-8 -> Orotate + Ubiquinol-8  (cytosol)
   Genes: 1235833.3.530_7.peg

6. Orotidine-5-phosphate pyrophosphate phosphoribosyltransferase (OROTPT), EC 2.4.2.10
   Orotate + 5-Phospho-alpha-D-ribose 1-diphosphate -> Orotidine 5-phosphate + Diphosphate  (cytosol)
   Genes: 1235833.3.2463_13.peg

7. Orotidine-5-Phosphate Decarboxylase (OMPDC), EC 4.1.1.23
   H+ + Orotidine 5-phosphate -> CO2 + UMP  (cytosol)
   Genes: 1235833.3.3333_14.peg

8. dihydroorotic acid (menaquinone-8) (DHORD5), EC 1.3.5.2
   (S)-dihydroorotate + Menaquinone 8 -> Menaquinol 8 + Orotate  (cytosol)
   Genes: 1235833.3.530_7.peg

9. yUMP synthetase (YUMPS), EC 4.2.1.70
   alpha-D-Ribose 5-phosphate + uracil <-> H2O + Pseudouridine 5-phosphate  (cytosol)
   Genes: ((B855_RS15395 or B855_RS01835) and B855_RS12435) or (unknown gene and B855_RS07855 and B855_RS07705 and B855_RS15280 and B855_RS04145 and (B855_RS18615 or B855_RS01905))

Genes: 1235833.3.1725_5.peg, 1235833.3.16_1.peg, 1235833.3.17_4.peg, 1235833.3.902_19.peg, 1235833.3.530_7.peg, 1235833.3.1607_6.peg, 1235833.3.1726_6.peg, 1235833.3.3333_14.peg, 1235833.3.2463_13.peg, B855_RS15395, B855_RS01835, B855_RS12435, B855_RS07855, B855_RS07705, B855_RS15280, B855_RS04145, B855_RS18615, B855_RS01905